One subsystem of Carnobacterium_maltaromaticum_S44_bc39__testmultiplegenomes.RAST.fbamodel (TheMEMOLab/SalmonMicrobialGenomeAtlas_SMGA), a genome-scale metabolic model of Carnobacterium maltaromaticum: 6 reactions and 13 genes.
The model file names no subsystems; reactions are grouped by the subsystem or pathway that their identifiers have in BiGG, VMH, KEGG or MetaCyc, so a group may be only a fragment of its pathway.

1. propanoyl CoA formate C propanoyltransferase, EC 2.3.1.-, 2.3.1.54
   CoA + 2-Oxobutyrate ⇌ Formate + Propionyl-CoA  (cytosol_0)
   Genes: Carnobacterium_maltaromaticum_S44_bc39__testmultiplegenomes.RAST.CDS.1902 or Carnobacterium_maltaromaticum_S44_bc39__testmultiplegenomes.RAST.CDS.1901

2. propanoyl CoA phosphate propanoyltransferase, EC 2.3.1.-, 2.3.1.222, 2.3.1.8
   Phosphate + Propionyl-CoA ⇌ CoA + Propionyl phosphate  (cytosol_0)
   Genes: Carnobacterium_maltaromaticum_S44_bc39__testmultiplegenomes.RAST.CDS.711

3. glycerone phosphate phosphate lyase methylglyoxal forming, EC 4.2.3.3
   Glycerone-phosphate → Phosphate + 2-Oxopropanal  (cytosol_0)
   Genes: Carnobacterium_maltaromaticum_S44_bc39__testmultiplegenomes.RAST.CDS.3301

4. aldose reductase (methylglyoxal), EC 1.1.1.-
   NADPH + H+ + 2-Oxopropanal ⇌ NADP + Acetol  (cytosol_0)
   Genes: Carnobacterium_maltaromaticum_S44_bc39__testmultiplegenomes.RAST.CDS.1301 or Carnobacterium_maltaromaticum_S44_bc39__testmultiplegenomes.RAST.CDS.1302

5. Acetoacetyl-CoA:acetate CoA-transferase, EC 2.8.3.-, 2.8.3.8
   Acetate + Acetoacetyl-CoA → Acetyl-CoA + Acetoacetate  (cytosol_0)
   Genes: Carnobacterium_maltaromaticum_S44_bc39__testmultiplegenomes.RAST.CDS.1044 or Carnobacterium_maltaromaticum_S44_bc39__testmultiplegenomes.RAST.CDS.1045

6. Propane-1,3-diol:NAD+ 1-oxidoreductase, EC 1.1.1.1, 1.1.1.202
   NADH + H+ + Propanal ⇌ NAD + Optal  (cytosol_0)
   Genes: Carnobacterium_maltaromaticum_S44_bc39__testmultiplegenomes.RAST.CDS.177 or Carnobacterium_maltaromaticum_S44_bc39__testmultiplegenomes.RAST.CDS.1763 or Carnobacterium_maltaromaticum_S44_bc39__testmultiplegenomes.RAST.CDS.643 or Carnobacterium_maltaromaticum_S44_bc39__testmultiplegenomes.RAST.CDS.1764 or Carnobacterium_maltaromaticum_S44_bc39__testmultiplegenomes.RAST.CDS.2428

Subsystem: Propanoate metabolism